dTDP-L-rhamnose biosynthesis in an organism or community that the file does not name
Subsystem of IAI1 (PaulineGHG/aucomana), a genome-scale metabolic model of an organism or community that the file does not name. It holds 4 reactions and 6 genes.

1. dTDP-6-deoxy-L-mannose:NADP+ 4-oxidoreductase (DTDPDEHYRHAMREDUCT-RXN)
   dTDP-β-L-rhamnose + NADP+ <=> dTDP-4-dehydro-β-L-rhamnose + NADPH + H+  (cytosol)
   Genes: (ECIAI1_3770) or (ECIAI1_0908)

2. glucose-1-phosphate thymidylyltransferase (DTDPGLUCOSEPP-RXN)
   dTTP + H+ + α-D-glucopyranose 1-phosphate => dTDP-α-D-glucose + diphosphate  (cytosol)
   Genes: (ECIAI1_3976) or (ECIAI1_0361)

3. dTDP-glucose 4,6-dehydratase (DTDPGLUCDEHYDRAT-RXN)
   dTDP-α-D-glucose => H2O + dTDP-4-dehydro-6-deoxy-α-D-glucopyranose  (cytosol)
   Genes: ECIAI1_3975

4. dTDP-4-dehydro-6-deoxy-D-glucose 3,5-epimerase (DTDPDEHYDRHAMEPIM-RXN)
   dTDP-4-dehydro-6-deoxy-α-D-glucopyranose => dTDP-4-dehydro-β-L-rhamnose  (cytosol)
   Genes: ECIAI1_2120